One subsystem of C_comes_ATCC27758 (cumbof/muODE), a genome-scale metabolic model of an organism or community that the file does not name: 8 reactions and 8 genes.

- Phosphoenolpyruvate + UDP-N-acetylglucosamine → Phosphate + UDP-N-acetylglucosamine enolpyruvate in the cytosol. Phosphoenolpyruvate:UDP-N-acetyl-D-glucosamine 1-carboxyvinyl-transferase (EC 2.5.1.7), encoded by NZ_DS499535_1_12 or NZ_DS499551_1_46.
- H+ + NADH + UDP-N-acetylglucosamine enolpyruvate → NAD + UDP-MurNAc in the cytosol. UDP-N-acetylmuramate:NADP+ oxidoreductase (EC 1.3.1.98), encoded by NZ_DS499544_1_65.
- ATP + L-Alanine + UDP-MurNAc → H+ + ADP + Phosphate + UDP-N-acetylmuramoyl-L-alanine in the cytosol. UDP-N-acetylmuramate:L-alanine ligase (ADP-forming) (EC 6.3.2.8), encoded by NZ_DS499540_1_35.
- ATP + D-Glutamate + UDP-N-acetylmuramoyl-L-alanine → H+ + ADP + Phosphate + UDP-N-acetylmuramoyl-L-alanyl-D-glutamate in the cytosol. UDP-N-acetylmuramoyl-L-alanine:D-glutamate ligase(ADP-forming) (EC 6.3.2.9), encoded by NZ_DS499541_1_78.
- ATP + L-Lysine + UDP-N-acetylmuramoyl-L-alanyl-D-glutamate → H+ + ADP + Phosphate + UDP-N-acetylmuramoyl-L-alanyl-D-glutamyl-L-lysine in the cytosol. UDP-N-acetylmuramoyl-L-alanyl-D-glutamate:L-lysine gamma-ligase (ADP-forming) (EC 6.3.2.7), encoded by NZ_DS499551_1_42.
- ATP + L-Lysine + UDP-N-acetylmuramoyl-L-alanyl-D-glutamate → H+ + ADP + Phosphate + UDP-N-acetylmuramoyl-L-alanyl-gamma-D-glutamyl-L-lysine in the cytosol. UDP-N-acetylmuramoyl-L-alanyl-D-glutamate:L-lysine ligase (EC 6.3.2.7), encoded by NZ_DS499551_1_42.
- H+ + NADPH + UDP-N-acetylglucosamine enolpyruvate → NADP + UDP-MurNAc in the cytosol. UDP-N-acetylmuramate:NADP+ oxidoreductase (EC 1.3.1.98), encoded by NZ_DS499544_1_65.
- ATP + 2 D-Alanine → H+ + ADP + Phosphate + Ala-Ala in the cytosol. D-AlanineD-Alanine ligase (ADP-forming) (EC 6.3.2.4), encoded by NZ_DS499510_1_83 or NZ_DS499540_1_41.

Subsystem: UDP-N-acetylmuramoyl-pentapeptide biosynthesis II (lysine-containing)